One subsystem of SRR9220300.asm1 (Gibbons-Lab/2021_microbiome_course_data), a genome-scale metabolic model of an organism or community that the file does not name: 22 reactions and 23 genes.
The model file names no subsystems; reactions are grouped by the subsystem or pathway that their identifiers have in BiGG, VMH, KEGG or MetaCyc, so a group may be only a fragment of its pathway.

reaction | equation | compartment | EC | gene rule | PMID
3-deoxy-D-arabino-heptulosonate 7-phosphate synthetase | D-Erythrose 4-phosphate + H2O + Phosphoenolpyruvate -> 2-Dehydro-3-deoxy-D-arabino-heptonate 7-phosphate + Phosphate | cytosol | 2.5.1.54 | k141_72_107 or k141_72_108 | -
3-dehydroquinate synthase | 2-Dehydro-3-deoxy-D-arabino-heptonate 7-phosphate -> 3-Dehydroquinate + Phosphate | cytosol | 4.2.3.4 | k141_57_94 | -
3-dehydroquinate dehydratase, irreversible | 3-Dehydroquinate -> 3-Dehydroshikimate + H2O | cytosol | 4.2.1.10 | k141_49_11 or k141_57_94 or k141_57_95 | -
Shikimate dehydrogenase | 3-Dehydroshikimate + H+ + NADPH <-> NADP+ + Shikimate | cytosol | 1.1.1.25, 1.1.1.282 | k141_11_56 or k141_57_94 | -
Shikimate kinase | ATP + Shikimate -> ADP + H+ + Shikimate 5-phosphate | cytosol | 2.7.1.71 | k141_57_94 | -
3-phosphoshikimate 1-carboxyvinyltransferase | Phosphoenolpyruvate + Shikimate 5-phosphate <-> 5-O-(1-Carboxyvinyl)-3-phosphoshikimate + Phosphate | cytosol | 2.5.1.19 | k141_47_16 or k141_57_94 | -
Chorismate synthase | 5-O-(1-Carboxyvinyl)-3-phosphoshikimate -> Chorismate + Phosphate | cytosol | 4.2.3.5 | k141_57_93 | -
Anthranilate synthase | Chorismate + L-Glutamine -> Anthranilate + L-Glutamate + H+ + Pyruvate | cytosol | 4.1.3.27 | k141_32_21 or k141_6_15 or (k141_32_21 and k141_6_15) or (k141_6_15 and k141_9_38) | -
Anthranilate phosphoribosyltransferase | Anthranilate + 5-Phospho-alpha-D-ribose 1-diphosphate -> Diphosphate + N-(5-Phospho-D-ribosyl)anthranilate | cytosol | 2.4.2.18 | k141_32_21 or k141_6_15 or k141_9_38 | -
Phosphoribosylanthranilate isomerase (irreversible) | N-(5-Phospho-D-ribosyl)anthranilate -> 1-(2-Carboxyphenylamino)-1-deoxy-D-ribulose 5-phosphate | cytosol | 5.3.1.24 | k141_54_9 | -
Indole-3-glycerol-phosphate synthase | 1-(2-Carboxyphenylamino)-1-deoxy-D-ribulose 5-phosphate + H+ -> C'-(3-Indolyl)-glycerol 3-phosphate + CO2 + H2O | cytosol | 4.1.1.48 | k141_32_21 or k141_48_5 | -
Tryptophan synthase (indoleglycerol phosphate) | C'-(3-Indolyl)-glycerol 3-phosphate + L-Serine -> Glyceraldehyde 3-phosphate + H2O + L-Tryptophan | cytosol | 4.2.1.20 | k141_48_5 or k141_48_6 or (k141_48_5 and k141_48_6) | -
Tryptophan synthase (indoleglycerol phosphate) | C'-(3-Indolyl)-glycerol 3-phosphate -> Glyceraldehyde 3-phosphate + Indole | cytosol | 4.1.2.8, 4.2.1.20 | k141_48_5 or k141_48_6 or (k141_48_5 and k141_48_6) | -
Tryptophan synthase (indole) | Indole + L-Serine -> H2O + L-Tryptophan | cytosol | 4.2.1.122, 4.2.1.20 | k141_48_5 or (k141_48_5 and k141_48_6) | -
Phenylalanine transaminase | 2-Oxoglutarate + L-Phenylalanine <-> L-Glutamate + Phenylpyruvate | cytosol | 2.6.1.1, 2.6.1.5, 2.6.1.57, 2.6.1.9 | k141_11_48 or k141_25_20 or k141_49_47 or k141_73_150 or k141_79_22 | -
Tyrosine transaminase | 2-Oxoglutarate + L-Tyrosine <-> 3-(4-Hydroxyphenyl)pyruvate + L-Glutamate | cytosol | 2.6.1.1, 2.6.1.5, 2.6.1.57, 2.6.1.9 | k141_11_48 or k141_25_20 or k141_49_47 or k141_79_22 | -
Tyrosine transaminase  irreversible | 3-(4-Hydroxyphenyl)pyruvate + L-Glutamate -> 2-Oxoglutarate + L-Tyrosine | cytosol | 2.6.1.1, 2.6.1.5, 2.6.1.57, 2.6.1.9 | k141_49_47 or k141_73_150 | -
Chorismate mutase | Chorismate -> Prephenate | cytosol | 5.4.99.5 | k141_72_25 | -
Prephenate dehydrogenase | NAD+ + Prephenate -> 3-(4-Hydroxyphenyl)pyruvate + CO2 + NADH | cytosol | 1.3.1.12 | k141_54_101 or k141_72_25 | -
Prephenate dehydratase | H+ + Prephenate -> CO2 + H2O + Phenylpyruvate | cytosol | 4.2.1.51, 4.2.1.91 | k141_54_100 | -
Indole 3 pyruvate decarboxylase | H+ + Indolepyruvate <-> CO2 + Indole 3 acetaldehyde | cytosol | 4.1.1.43, 4.1.1.74 | - | -
Aldehyde dehydrogenase  indole 3 acetaldehyde  NADP | H2O + Indole 3 acetaldehyde + NADP+ -> 2 H+ + Indole 3 acetate + NADPH | cytosol | 1.2.1.5 | k141_73_131 | -

Genes: k141_73_131, k141_32_21, k141_6_15, k141_9_38, k141_72_25, k141_57_93, k141_72_107, k141_72_108, k141_57_94, k141_49_11, k141_57_95, k141_48_5, k141_11_48, k141_25_20, k141_49_47, k141_73_150, k141_79_22, k141_54_101, k141_54_100, k141_54_9, k141_47_16, k141_11_56, k141_48_6

Subsystem: Tyrosine, Tryptophan, and Phenylalanine Metabolism